Aminosugar metabolism in Staphylococcus epidermidis NIHLM067
Subsystem of AGORA2 Staphylococcus epidermidis NIHLM067, a genome-scale metabolic model of Staphylococcus epidermidis NIHLM067, version 2.01. It holds 11 reactions and 17 genes.

1. Phosphoacetylglucosamine Mutase, EC 5.4.2.3
   N-acetyl-D-glucosamine 6-phosphate(2-) ⇌ N-Acetyl-D-glucosamine 1-phosphate  (cytosol)
   Genes: HMPREF9991_RS02170 or WP_002495578.1
   MetaNetX MNXR95250

2. UDP-N-Acetylglucosamine Diphosphorylase, EC 2.7.7.23
   N-Acetyl-D-glucosamine 1-phosphate + H+ + UTP → Diphosphate + UDP-N-acetyl-alpha-D-glucosamine(2-)  (cytosol)
   Genes: 979203.3.2049_5_4.peg
   MetaNetX MNXR105033

3. UDP-N-acetylglucosamine 2-epimerase, EC 5.1.3.14
   UDP-N-acetyl-alpha-D-glucosamine(2-) ⇌ UDP-N-acetyl-D-mannosamine  (cytosol)
   Genes: wecB [WP_001829933.1] or HMPREF9991_RS02290
   MetaNetX MNXR55976

4. beta-1,4-N-acetylmannosaminyltransferase, EC 2.4.1.187
   UDP-N-acetyl-D-mannosamine + Undecaprenyl diphospho N-acetyl-glucosamine ⇌ N-Acetyl-beta-D-mannosaminyl-1,4-N-acetyl-D- glucosaminyldiphosphoundecaprenol + H+ + UDP  (cytosol)
   Genes: HMPREF9991_RS10950 or WP_002495310.1
   MetaNetX MNXR71097

5. UDP-N-acetyl-D-glucosamine 2-epimerase (Hydrolysis), EC 3.2.1.183, 5.1.3.14, 5.1.3.7
   H2O + UDP-N-acetyl-alpha-D-glucosamine(2-) ⇌ N-acetyl-D-mannosamine + H+ + UDP  (cytosol)
   Genes: HMPREF9991_RS02290 or wecB [WP_001829933.1]
   KEGG R00414; MetaNetX MNXR105025

6. UDP-N-Acetylglucosamine 4-Epimerase, EC 5.1.3.7
   UDP-N-acetyl-alpha-D-glucosamine(2-) ⇌ UDP-N-acetyl-D-galactosamine(2-)  (cytosol)
   Genes: EQW00_RS11050 [WP_001832307.1]
   MetaNetX MNXR55978

7. UDP-N-acetylglucosamine 1-carboxyvinyltransferase (EC 2.5.1.7)
   Phosphoenolpyruvate + UDP-N-acetyl-alpha-D-glucosamine(2-) ⇌ phosphate + UDP-N-acetyl-3-O-(1-carboxyvinyl)-D-glucosamine  (cytosol)
   Genes: HMPREF9991_RS02230 or murA [WP_001829978.1] or EQW00_RS04090 [WP_001829922.1] or HMPREF9991_RS02345
   MetaNetX MNXR55980

8. N-Acetylglucosamine-6-Phosphate Deacetylase, EC 3.5.1.25
   N-acetyl-D-glucosamine 6-phosphate(2-) + H2O → Acetate + D-Glucosamine 6-phosphate  (cytosol)
   Genes: nagA [WP_001830343.1] or HMPREF9991_RS10020
   Rhea 22939; KEGG R02059; MetaNetX MNXR95528

9. Glucosamine-6-Phosphate Deaminase, EC 3.5.99.6
   D-Glucosamine 6-phosphate + H2O → D-Fructose 6-phosphate + Ammonium  (cytosol)
   Genes: HMPREF9991_RS10610 or nagB [WP_001832077.1]
   Rhea 12175; KEGG R00765; MetaNetX MNXR99905

10. Glutamine-Fructose-6-Phosphate Transaminase, EC 2.6.1.16
   D-Fructose 6-phosphate + L-glutamine → D-Glucosamine 6-phosphate + L-glutamate  (cytosol)
   Genes: 979203.3.1886.peg
   MetaNetX MNXR100107

11. UDPglucosamine 4-epimerase
   UDP-glucosamine ⇌ UDP-galactosamine  (cytosol)
   Genes: EQW00_RS11050 [WP_001832307.1]